Fatty acid biosynthesis - Campylobacter coli RM5611
KEGG pathway ccoi00061
Organism: Campylobacter coli RM5611 (Prokaryotes > Bacteria > Campylobacterota > Campylobacter)
Genes are placed on KEGG's reference pathway by orthology. The organism may not use every step.
Class: Metabolism > Lipid metabolism

Fatty acid biosynthesis, elongation (module M00083, complete in this genome)
1) Acetyl-[acyl-carrier protein] + Malonyl-[acyl-carrier protein] => Acetoacetyl-[acp]. Acetyl-[acyl-carrier protein] + Malonyl-[acyl-carrier protein] <=> Acetoacetyl-[acp] + CO2 + Acyl-carrier protein (R04355, EC 2.3.1.179). Catalysed by 3-oxoacyl-[acyl-carrier-protein] synthase II: YSU_06675.
2) Acetoacetyl-[acp] <=> (3R)-3-Hydroxybutanoyl-[acyl-carrier protein]. (3R)-3-Hydroxybutanoyl-[acyl-carrier protein] + NADP+ <=> Acetoacetyl-[acp] + NADPH + H+ (R04533, EC 1.1.1.100). Catalysed by 3-oxoacyl-[acyl-carrier protein] reductase: YSU_06695.
3) (3R)-3-Hydroxybutanoyl-[acyl-carrier protein] <=> But-2-enoyl-[acyl-carrier protein]. (3R)-3-Hydroxybutanoyl-[acyl-carrier protein] <=> But-2-enoyl-[acyl-carrier protein] + H2O (R04428, EC 4.2.1.59). Catalysed by 3-hydroxyacyl-[acyl-carrier-protein] dehydratase: YSU_07585.
4) But-2-enoyl-[acyl-carrier protein] <=> Butyryl-[acp]. Butyryl-[acp] + NAD+ <=> But-2-enoyl-[acyl-carrier protein] + NADH + H+ (R04429, EC 1.3.1.9). Catalysed by enoyl-[acyl-carrier protein] reductase I: YSU_01905. Alternatively: Butyryl-[acp] + NADP+ <=> But-2-enoyl-[acyl-carrier protein] + NADPH + H+ (R04430, EC 1.3.1.10). Catalysed by enoyl-[acyl-carrier protein] reductase I: YSU_01905.
5) Butyryl-[acp] + Malonyl-[acyl-carrier protein] => 3-Oxohexanoyl-[acp]. Butyryl-[acp] + Malonyl-[acyl-carrier protein] <=> 3-Oxohexanoyl-[acp] + CO2 + Acyl-carrier protein (R04952, EC 2.3.1.179). Catalysed by 3-oxoacyl-[acyl-carrier-protein] synthase II: YSU_06675.
6) 3-Oxohexanoyl-[acp] <=> (3R)-3-Hydroxyhexanoyl-[acyl-carrier protein]. (3R)-3-Hydroxyhexanoyl-[acyl-carrier protein] + NADP+ <=> 3-Oxohexanoyl-[acp] + NADPH + H+ (R04953, EC 1.1.1.100). Catalysed by 3-oxoacyl-[acyl-carrier protein] reductase: YSU_06695.
7) (3R)-3-Hydroxyhexanoyl-[acyl-carrier protein] <=> trans-Hex-2-enoyl-[acp]. (3R)-3-Hydroxyhexanoyl-[acyl-carrier protein] <=> trans-Hex-2-enoyl-[acp] + H2O (R04954, EC 4.2.1.59). Catalysed by 3-hydroxyacyl-[acyl-carrier-protein] dehydratase: YSU_07585.
8) trans-Hex-2-enoyl-[acp] <=> Hexanoyl-[acp]. Hexanoyl-[acp] + NAD+ <=> trans-Hex-2-enoyl-[acp] + NADH + H+ (R04955, EC 1.3.1.9). Catalysed by enoyl-[acyl-carrier protein] reductase I: YSU_01905. Alternatively: Hexanoyl-[acp] + NADP+ <=> trans-Hex-2-enoyl-[acp] + NADPH + H+ (R04956, EC 1.3.1.10). Catalysed by enoyl-[acyl-carrier protein] reductase I: YSU_01905.
9) Hexanoyl-[acp] + Malonyl-[acyl-carrier protein] => 3-Oxooctanoyl-[acp]. Hexanoyl-[acp] + Malonyl-[acyl-carrier protein] <=> 3-Oxooctanoyl-[acp] + CO2 + Acyl-carrier protein (R04957, EC 2.3.1.179). Catalysed by 3-oxoacyl-[acyl-carrier-protein] synthase II: YSU_06675.
10) 3-Oxooctanoyl-[acp] <=> (3R)-3-Hydroxyoctanoyl-[acyl-carrier protein]. (3R)-3-Hydroxyoctanoyl-[acyl-carrier protein] + NADP+ <=> 3-Oxooctanoyl-[acp] + NADPH + H+ (R04536, EC 1.1.1.100). Catalysed by 3-oxoacyl-[acyl-carrier protein] reductase: YSU_06695.
11) (3R)-3-Hydroxyoctanoyl-[acyl-carrier protein] <=> trans-Oct-2-enoyl-[acp]. (3R)-3-Hydroxyoctanoyl-[acyl-carrier protein] <=> trans-Oct-2-enoyl-[acp] + H2O (R04537, EC 4.2.1.59). Catalysed by 3-hydroxyacyl-[acyl-carrier-protein] dehydratase: YSU_07585.
12) trans-Oct-2-enoyl-[acp] <=> Octanoyl-[acp]. Octanoyl-[acp] + NAD+ <=> trans-Oct-2-enoyl-[acp] + NADH + H+ (R04958, EC 1.3.1.9). Catalysed by enoyl-[acyl-carrier protein] reductase I: YSU_01905. Alternatively: Octanoyl-[acp] + NADP+ <=> trans-Oct-2-enoyl-[acp] + NADPH + H+ (R04959, EC 1.3.1.10). Catalysed by enoyl-[acyl-carrier protein] reductase I: YSU_01905.
13) Octanoyl-[acp] + Malonyl-[acyl-carrier protein] => 3-Oxodecanoyl-[acp]. Octanoyl-[acp] + Malonyl-[acyl-carrier protein] <=> 3-Oxodecanoyl-[acp] + CO2 + Acyl-carrier protein (R04960, EC 2.3.1.179). Catalysed by 3-oxoacyl-[acyl-carrier-protein] synthase II: YSU_06675.
14) 3-Oxodecanoyl-[acp] <=> (3R)-3-Hydroxydecanoyl-[acyl-carrier protein]. (3R)-3-Hydroxydecanoyl-[acyl-carrier protein] + NADP+ <=> 3-Oxodecanoyl-[acp] + NADPH (R04534, EC 1.1.1.100). Catalysed by 3-oxoacyl-[acyl-carrier protein] reductase: YSU_06695.
15) (3R)-3-Hydroxydecanoyl-[acyl-carrier protein] <=> trans-Dec-2-enoyl-[acp]. (3R)-3-Hydroxydecanoyl-[acyl-carrier protein] <=> trans-Dec-2-enoyl-[acp] + H2O (R04535, EC 4.2.1.59). Catalysed by 3-hydroxyacyl-[acyl-carrier-protein] dehydratase: YSU_07585.
16) trans-Dec-2-enoyl-[acp] <=> Decanoyl-[acp]. Decanoyl-[acp] + NAD+ <=> trans-Dec-2-enoyl-[acp] + NADH + H+ (R04961, EC 1.3.1.9). Catalysed by enoyl-[acyl-carrier protein] reductase I: YSU_01905. Alternatively: Decanoyl-[acp] + NADP+ <=> trans-Dec-2-enoyl-[acp] + NADPH + H+ (R04962, EC 1.3.1.10). Catalysed by enoyl-[acyl-carrier protein] reductase I: YSU_01905.
17) Decanoyl-[acp] + Malonyl-[acyl-carrier protein] => 3-Oxododecanoyl-[acp]. Decanoyl-[acp] + Malonyl-[acyl-carrier protein] <=> 3-Oxododecanoyl-[acp] + CO2 + Acyl-carrier protein (R04963, EC 2.3.1.179). Catalysed by 3-oxoacyl-[acyl-carrier-protein] synthase II: YSU_06675.
18) 3-Oxododecanoyl-[acp] <=> (3R)-3-Hydroxydodecanoyl-[acyl-carrier protein]. (3R)-3-Hydroxydodecanoyl-[acyl-carrier protein] + NADP+ <=> 3-Oxododecanoyl-[acp] + NADPH + H+ (R04964, EC 1.1.1.100). Catalysed by 3-oxoacyl-[acyl-carrier protein] reductase: YSU_06695.
19) (3R)-3-Hydroxydodecanoyl-[acyl-carrier protein] <=> trans-Dodec-2-enoyl-[acp]. (3R)-3-Hydroxydodecanoyl-[acyl-carrier protein] <=> trans-Dodec-2-enoyl-[acp] + H2O (R04965, EC 4.2.1.59). Catalysed by 3-hydroxyacyl-[acyl-carrier-protein] dehydratase: YSU_07585.
20) trans-Dodec-2-enoyl-[acp] <=> Dodecanoyl-[acyl-carrier protein]. Dodecanoyl-[acyl-carrier protein] + NAD+ <=> trans-Dodec-2-enoyl-[acp] + NADH + H+ (R04724, EC 1.3.1.9). Catalysed by enoyl-[acyl-carrier protein] reductase I: YSU_01905. Alternatively: Dodecanoyl-[acyl-carrier protein] + NADP+ <=> trans-Dodec-2-enoyl-[acp] + NADPH + H+ (R04725, EC 1.3.1.10). Catalysed by enoyl-[acyl-carrier protein] reductase I: YSU_01905.
21) Dodecanoyl-[acyl-carrier protein] + Malonyl-[acyl-carrier protein] => 3-Oxotetradecanoyl-[acp]. Dodecanoyl-[acyl-carrier protein] + Malonyl-[acyl-carrier protein] <=> 3-Oxotetradecanoyl-[acp] + CO2 + Acyl-carrier protein (R04726, EC 2.3.1.179). Catalysed by 3-oxoacyl-[acyl-carrier-protein] synthase II: YSU_06675.
22) 3-Oxotetradecanoyl-[acp] <=> (3R)-3-Hydroxytetradecanoyl-[acyl-carrier protein]. (3R)-3-Hydroxytetradecanoyl-[acyl-carrier protein] + NADP+ <=> 3-Oxotetradecanoyl-[acp] + NADPH + H+ (R04566, EC 1.1.1.100). Catalysed by 3-oxoacyl-[acyl-carrier protein] reductase: YSU_06695.
23) (3R)-3-Hydroxytetradecanoyl-[acyl-carrier protein] <=> trans-Tetradec-2-enoyl-[acp]. (3R)-3-Hydroxytetradecanoyl-[acyl-carrier protein] <=> trans-Tetradec-2-enoyl-[acp] + H2O (R04568, EC 4.2.1.59). Catalysed by 3-hydroxyacyl-[acyl-carrier-protein] dehydratase: YSU_07585.
24) trans-Tetradec-2-enoyl-[acp] <=> Tetradecanoyl-[acp]. Tetradecanoyl-[acp] + NAD+ <=> trans-Tetradec-2-enoyl-[acp] + NADH + H+ (R04966, EC 1.3.1.9). Catalysed by enoyl-[acyl-carrier protein] reductase I: YSU_01905. Alternatively: Tetradecanoyl-[acp] + NADP+ <=> trans-Tetradec-2-enoyl-[acp] + NADPH + H+ (R04967, EC 1.3.1.10). Catalysed by enoyl-[acyl-carrier protein] reductase I: YSU_01905.
25) Tetradecanoyl-[acp] + Malonyl-[acyl-carrier protein] => 3-Oxohexadecanoyl-[acp]. Tetradecanoyl-[acp] + Malonyl-[acyl-carrier protein] <=> 3-Oxohexadecanoyl-[acp] + CO2 + Acyl-carrier protein (R04968, EC 2.3.1.179). Catalysed by 3-oxoacyl-[acyl-carrier-protein] synthase II: YSU_06675.
26) 3-Oxohexadecanoyl-[acp] <=> (3R)-3-Hydroxypalmitoyl-[acyl-carrier protein]. (3R)-3-Hydroxypalmitoyl-[acyl-carrier protein] + NADP+ <=> 3-Oxohexadecanoyl-[acp] + NADPH + H+ (R04543, EC 1.1.1.100). Catalysed by 3-oxoacyl-[acyl-carrier protein] reductase: YSU_06695.
27) (3R)-3-Hydroxypalmitoyl-[acyl-carrier protein] <=> trans-Hexadec-2-enoyl-[acp]. (3R)-3-Hydroxypalmitoyl-[acyl-carrier protein] <=> trans-Hexadec-2-enoyl-[acp] + H2O (R04544, EC 4.2.1.59). Catalysed by 3-hydroxyacyl-[acyl-carrier-protein] dehydratase: YSU_07585.
28) trans-Hexadec-2-enoyl-[acp] <=> Hexadecanoyl-[acp]. Hexadecanoyl-[acp] + NAD+ <=> trans-Hexadec-2-enoyl-[acp] + NADH + H+ (R04969, EC 1.3.1.9). Catalysed by enoyl-[acyl-carrier protein] reductase I: YSU_01905. Alternatively: Hexadecanoyl-[acp] + NADP+ <=> trans-Hexadec-2-enoyl-[acp] + NADPH + H+ (R04970, EC 1.3.1.10). Catalysed by enoyl-[acyl-carrier protein] reductase I: YSU_01905.

Fatty acid biosynthesis, initiation (module M00082, complete in this genome)
1) Acetyl-CoA <=> Malonyl-CoA. ATP + Acetyl-CoA + HCO3- <=> ADP + Orthophosphate + Malonyl-CoA (R00742, EC 6.4.1.2). Catalysed by acetyl-CoA carboxylase, biotin carboxylase subunit: YSU_02435; acetyl-CoA carboxylase carboxyl transferase subunit alpha: YSU_06670; acetyl-CoA carboxylase carboxyl transferase subunit beta: YSU_08260; acetyl-CoA carboxylase biotin carboxyl carrier protein: YSU_02430.
2) Malonyl-CoA => Malonyl-[acyl-carrier protein]. Malonyl-CoA + Acyl-carrier protein <=> CoA + Malonyl-[acyl-carrier protein] (R01626, EC 2.3.1.39). Catalysed by [acyl-carrier-protein] S-malonyltransferase: YSU_08320.
3) From the substrate of step 1: Acetyl-CoA => Acetyl-[acyl-carrier protein]. Reaction R01624. No gene is listed for this step.
4) Acetyl-[acyl-carrier protein] + Malonyl-[acyl-carrier protein] => Acetoacetyl-[acp]. Reaction R04355 (YSU_06675), as in step 1 of module M00083.
Alternative to steps 3-4: Acetyl-CoA + Malonyl-[acyl-carrier protein] => Acetoacetyl-[acp]. Acetyl-CoA + Malonyl-[acyl-carrier protein] <=> Acetoacetyl-[acp] + CoA + CO2 (R10707, EC 2.3.1.180). Catalysed by 3-oxoacyl-[acyl-carrier-protein] synthase III: YSU_02320, YSU_02380, YSU_07240.

Further reactions
Acyl-[acyl-carrier protein] + Malonyl-[acyl-carrier protein] => 3-Oxoacyl-[acyl-carrier protein]. Acyl-[acyl-carrier protein] + Malonyl-[acyl-carrier protein] <=> 3-Oxoacyl-[acyl-carrier protein] + CO2 + Acyl-carrier protein (R02768, EC 2.3.1.179). Catalysed by 3-oxoacyl-[acyl-carrier-protein] synthase II: YSU_06675.
3-Oxoacyl-[acyl-carrier protein] <=> (3R)-3-Hydroxyacyl-[acyl-carrier protein]. (3R)-3-Hydroxyacyl-[acyl-carrier protein] + NADP+ <=> 3-Oxoacyl-[acyl-carrier protein] + NADPH + H+ (R02767, EC 1.1.1.100). Catalysed by 3-oxoacyl-[acyl-carrier protein] reductase: YSU_06695.
(3R)-3-Hydroxyacyl-[acyl-carrier protein] <=> trans-2,3-Dehydroacyl-[acyl-carrier protein]. (3R)-3-Hydroxyacyl-[acyl-carrier protein] <=> trans-2,3-Dehydroacyl-[acyl-carrier protein] + H2O (R10208, EC 4.2.1.59). Catalysed by 3-hydroxyacyl-[acyl-carrier-protein] dehydratase: YSU_07585.
trans-2,3-Dehydroacyl-[acyl-carrier protein] <=> Acyl-[acyl-carrier protein]. Acyl-[acyl-carrier protein] + NAD+ <=> trans-2,3-Dehydroacyl-[acyl-carrier protein] + NADH + H+ (R01403, EC 1.3.1.9). Catalysed by enoyl-[acyl-carrier protein] reductase I: YSU_01905.
trans-2,3-Dehydroacyl-[acyl-carrier protein] <=> Acyl-[acyl-carrier protein]. Acyl-[acyl-carrier protein] + NADP+ <=> trans-2,3-Dehydroacyl-[acyl-carrier protein] + NADPH + H+ (R01404, EC 1.3.1.10). Catalysed by enoyl-[acyl-carrier protein] reductase I: YSU_01905.
Hexadecanoyl-[acp] + Malonyl-[acyl-carrier protein] => 3-Oxostearoyl-[acp]. Hexadecanoyl-[acp] + Malonyl-[acyl-carrier protein] <=> 3-Oxostearoyl-[acp] + Acyl-carrier protein + CO2 (R07762, EC 2.3.1.179). Catalysed by 3-oxoacyl-[acyl-carrier-protein] synthase II: YSU_06675.
3-Oxostearoyl-[acp] <=> (3R)-3-Hydroxyoctadecanoyl-[acyl-carrier protein]. 3-Oxostearoyl-[acp] + NADPH + H+ <=> (3R)-3-Hydroxyoctadecanoyl-[acyl-carrier protein] + NADP+ (R07763, EC 1.1.1.100). Catalysed by 3-oxoacyl-[acyl-carrier protein] reductase: YSU_06695.
(3R)-3-Hydroxyoctadecanoyl-[acyl-carrier protein] <=> (2E)-Octadecenoyl-[acp]. (3R)-3-Hydroxyoctadecanoyl-[acyl-carrier protein] <=> (2E)-Octadecenoyl-[acp] + H2O (R07764, EC 2.3.1.-, 4.2.1.-). Catalysed by 3-hydroxyacyl-[acyl-carrier-protein] dehydratase: YSU_07585.
(2E)-Octadecenoyl-[acp] <=> Octadecanoyl-[acyl-carrier protein]. (2E)-Octadecenoyl-[acp] + NADH + H+ <=> Octadecanoyl-[acyl-carrier protein] + NAD+ (R07765, EC 1.3.1.9). Catalysed by enoyl-[acyl-carrier protein] reductase I: YSU_01905.

Other genes on the map
YSU_06680: acyl carrier protein [K02078]
YSU_02375: acyl carrier protein [K02078]

Modules complete in this genome
Fatty acid biosynthesis, initiation (M00082)
Fatty acid biosynthesis, elongation (M00083)
